Lipids in an organism or community that the file does not name
Subsystem of SRR9274935.asm1 (Gibbons-Lab/2021_microbiome_course_data), a genome-scale metabolic model of an organism or community that the file does not name. It holds 3 reactions and 1 gene.
The model file names no subsystems; reactions are grouped by the subsystem or pathway that their identifiers have in BiGG, VMH, KEGG or MetaCyc, so a group may be only a fragment of its pathway.

reaction | equation | compartment | EC | gene rule | PMID
Enoyl CoA hydratase  bacterial | 2-Methylprop-2-enoyl-CoA + H2O + H+ ⇌ S 3 Hydroxyisobutyryl CoA C25H38N7O18P3S | cytosol | 4.2.1.17 | - | -
3 hydroxyacyl CoA dehydrogenase | 3-Hydroxy-2-methylpropanoate + NAD+ → H+ + S Methylmalonate semialdehyde + NADH | cytosol | - | - | -
B-ketoacyl synthetase (n-C14:0) | Acetyl-CoA + 17 H+ + 6 Malonyl CoA + 12 NADPH → 6 CO2 + 7 CoA + 5 H2O + 12 NADP+ + Tetradecanoate (n-C14:0) | cytosol | 2.3.1.41 | k141_57_41 | -